One subsystem of FNEB6-bin-4_model_KBase_model (celawson87/reverseEcology), a genome-scale metabolic model of an organism or community that the file does not name: 25 reactions and 23 genes.
The model file names no subsystems; reactions are grouped by the subsystem or pathway that their identifiers have in BiGG, VMH, KEGG or MetaCyc, so a group may be only a fragment of its pathway.

reaction | equation | compartment | EC | gene rule | PMID
Butyryl acyl carrier protein malonyl CoA C acyltransferasedecarboxylating oxoacyl and enoyl reducing and thioester hydrolysing | NADPH + 2 H+ + But-2-enoyl-[acyl-carrier protein] -> NADP + Butyryl-ACP | cytosol_0 | 1.3.1.10 | FNEB6-bin-4.genome.CDS.3879 | -
butyryl acyl carrier protein malonyl acyl carrier protein C acyltransferase decarboxylating | Butyryl-ACP + Malonyl-acyl-carrierprotein- -> CO2 + 3-Oxohexanoyl-[acp] + ACP | cytosol_0 | 2.3.1.179, 2.3.1.180, 2.3.1.41 | (FNEB6-bin-4.genome.CDS.4084) and (FNEB6-bin-4.genome.CDS.4882 or FNEB6-bin-4.genome.CDS.4082) | -
(3R)-3-Hydroxyhexanoyl-[acyl-carrier-protein]:NADP+ oxidoreductase | NADP + D-3-Hydroxyhexanoyl-[acp] <-> NADPH + 3-Oxohexanoyl-[acp] | cytosol_0 | 1.1.1.100, 2.3.1.85, 2.3.1.86 | FNEB6-bin-4.genome.CDS.2696 or FNEB6-bin-4.genome.CDS.3859 or FNEB6-bin-4.genome.CDS.5202 or FNEB6-bin-4.genome.CDS.3780 or FNEB6-bin-4.genome.CDS.2974 or FNEB6-bin-4.genome.CDS.3523 or FNEB6-bin-4.genome.CDS.2793 or FNEB6-bin-4.genome.CDS.4521 or FNEB6-bin-4.genome.CDS.2699 or FNEB6-bin-4.genome.CDS.4639 or FNEB6-bin-4.genome.CDS.2744 or FNEB6-bin-4.genome.CDS.2798 or FNEB6-bin-4.genome.CDS.3331 or FNEB6-bin-4.genome.CDS.4557 | -
Acyl carrier protein acetyltransferase | CoA + H+ + hexadecanoyl-acp <-> Palmitoyl-CoA + ACP | cytosol_0 | - | FNEB6-bin-4.genome.CDS.4081 | -
Malonyl CoA acyl carrier protein S malonyltransferase | H+ + Malonyl-CoA + ACP <-> CoA + Malonyl-acyl-carrierprotein- | cytosol_0 | 2.3.1.39, 2.3.1.85, 2.3.1.86 | FNEB6-bin-4.genome.CDS.4081 | -
hexanoyl acyl carrier protein malonyl acyl carrier protein C acyltransferase decarboxylating | H+ + Hexanoyl-ACP + Malonyl-acyl-carrierprotein- -> CO2 + 3-oxooctanoyl-acp + ACP | cytosol_0 | 2.3.1.179, 2.3.1.180, 2.3.1.41 | (FNEB6-bin-4.genome.CDS.4882 or FNEB6-bin-4.genome.CDS.4082) and (FNEB6-bin-4.genome.CDS.4084) | -
(3R)-3-Hydroxyoctanoyl-[acyl-carrier-protein]:NADP+ oxidoreductase | NADP + (R)-3-Hydroxyoctanoyl-[acyl-carrier protein] <-> NADPH + H+ + 3-oxooctanoyl-acp | cytosol_0 | 1.1.1.100, 2.3.1.85, 2.3.1.86 | FNEB6-bin-4.genome.CDS.2699 or FNEB6-bin-4.genome.CDS.4521 or FNEB6-bin-4.genome.CDS.4639 or FNEB6-bin-4.genome.CDS.3331 or FNEB6-bin-4.genome.CDS.2744 or FNEB6-bin-4.genome.CDS.2798 or FNEB6-bin-4.genome.CDS.4557 or FNEB6-bin-4.genome.CDS.2696 or FNEB6-bin-4.genome.CDS.3859 or FNEB6-bin-4.genome.CDS.2974 or FNEB6-bin-4.genome.CDS.5202 or FNEB6-bin-4.genome.CDS.3780 or FNEB6-bin-4.genome.CDS.2793 or FNEB6-bin-4.genome.CDS.3523 | -
acetyl-CoA:[acyl-carrier-protein] S-acetyltransferase | Acetyl-CoA + ACP <-> CoA + Acetyl-ACP | cytosol_0 | 2.3.1.179, 2.3.1.180, 2.3.1.38 | (FNEB6-bin-4.genome.CDS.4084) and (FNEB6-bin-4.genome.CDS.4082 or FNEB6-bin-4.genome.CDS.4882) | -
Acyl acyl carrier protein malonyl acyl carrier protein C acyltransferase decarboxylating | Malonyl-acyl-carrierprotein- + Acetyl-ACP -> CO2 + Acetoacetyl-ACP + ACP | cytosol_0 | 2.3.1.179, 2.3.1.180, 2.3.1.41 | (FNEB6-bin-4.genome.CDS.4882 or FNEB6-bin-4.genome.CDS.4082) and (FNEB6-bin-4.genome.CDS.4084) | -
(3R)-3-Hydroxybutanoyl-[acyl-carrier protein]:NADP+ oxidoreductase | NADP + (R)-3-Hydroxybutanoyl-[acyl-carrier protein] <-> NADPH + Acetoacetyl-ACP | cytosol_0 | 1.1.1.100, 2.3.1.85, 2.3.1.86 | FNEB6-bin-4.genome.CDS.4557 or FNEB6-bin-4.genome.CDS.3331 or FNEB6-bin-4.genome.CDS.2744 or FNEB6-bin-4.genome.CDS.2798 or FNEB6-bin-4.genome.CDS.4639 or FNEB6-bin-4.genome.CDS.2699 or FNEB6-bin-4.genome.CDS.4521 or FNEB6-bin-4.genome.CDS.2793 or FNEB6-bin-4.genome.CDS.3523 or FNEB6-bin-4.genome.CDS.2974 or FNEB6-bin-4.genome.CDS.3780 or FNEB6-bin-4.genome.CDS.5202 or FNEB6-bin-4.genome.CDS.2696 or FNEB6-bin-4.genome.CDS.3859 | -
Decanoyl acyl carrier protein malonyl acyl carrier protein C acyltransferase decarboxylating | Decanoyl-ACP + Malonyl-acyl-carrierprotein- -> CO2 + 3-oxododecanoyl-acp + ACP | cytosol_0 | 2.3.1.179, 2.3.1.180, 2.3.1.41 | (FNEB6-bin-4.genome.CDS.4082 or FNEB6-bin-4.genome.CDS.4882) and (FNEB6-bin-4.genome.CDS.4084) | -
(3R)-3-Hydroxydodecanoyl-[acyl-carrier-protein]:NADP+ oxidoreductase | NADP + D-3-Hydroxydodecanoyl-[acp] <-> NADPH + 3-oxododecanoyl-acp | cytosol_0 | 1.1.1.100, 2.3.1.85, 2.3.1.86 | FNEB6-bin-4.genome.CDS.2793 or FNEB6-bin-4.genome.CDS.3523 or FNEB6-bin-4.genome.CDS.5202 or FNEB6-bin-4.genome.CDS.3780 or FNEB6-bin-4.genome.CDS.2974 or FNEB6-bin-4.genome.CDS.2696 or FNEB6-bin-4.genome.CDS.3859 or FNEB6-bin-4.genome.CDS.4557 or FNEB6-bin-4.genome.CDS.2744 or FNEB6-bin-4.genome.CDS.2798 or FNEB6-bin-4.genome.CDS.3331 or FNEB6-bin-4.genome.CDS.4639 or FNEB6-bin-4.genome.CDS.4521 or FNEB6-bin-4.genome.CDS.2699 | -
dodecanoyl acyl carrier protein malonyl acyl carrier protein C acyltransferase decarboxylating | Dodecanoyl-ACP + Malonyl-acyl-carrierprotein- -> CO2 + 3-oxotetradecanoyl-acp + ACP | cytosol_0 | 2.3.1.179, 2.3.1.180, 2.3.1.41 | (FNEB6-bin-4.genome.CDS.4882 or FNEB6-bin-4.genome.CDS.4082) and (FNEB6-bin-4.genome.CDS.4084) | -
3R 3 Hydroxytetradecanoyl acyl carrier protein NADP oxidoreductase | NADP + HMA <-> NADPH + 3-oxotetradecanoyl-acp | cytosol_0 | 1.1.1.100, 2.3.1.85, 2.3.1.86 | FNEB6-bin-4.genome.CDS.2793 or FNEB6-bin-4.genome.CDS.3523 or FNEB6-bin-4.genome.CDS.3859 or FNEB6-bin-4.genome.CDS.2696 or FNEB6-bin-4.genome.CDS.3780 or FNEB6-bin-4.genome.CDS.5202 or FNEB6-bin-4.genome.CDS.2974 or FNEB6-bin-4.genome.CDS.2798 or FNEB6-bin-4.genome.CDS.2744 or FNEB6-bin-4.genome.CDS.3331 or FNEB6-bin-4.genome.CDS.4557 or FNEB6-bin-4.genome.CDS.4521 or FNEB6-bin-4.genome.CDS.2699 or FNEB6-bin-4.genome.CDS.4639 | -
Tetradecanoyl acyl carrier protein malonyl acyl carrier protein C acyltransferase decarboxylating | Myristoyl-ACP + Malonyl-acyl-carrierprotein- -> CO2 + 3-oxohexadecanoyl-acp + ACP | cytosol_0 | 2.3.1.179, 2.3.1.180, 2.3.1.41 | (FNEB6-bin-4.genome.CDS.4084) and (FNEB6-bin-4.genome.CDS.4082 or FNEB6-bin-4.genome.CDS.4882) | -
(3R)-3-Hydroxypalmitoyl-[acyl-carrier-protein]:NADP+ oxidoreductase | NADP + R-3-hydroxypalmitoyl-acyl-carrierprotein- <-> NADPH + 3-oxohexadecanoyl-acp | cytosol_0 | 1.1.1.100, 2.3.1.85, 2.3.1.86 | FNEB6-bin-4.genome.CDS.4521 or FNEB6-bin-4.genome.CDS.2699 or FNEB6-bin-4.genome.CDS.4639 or FNEB6-bin-4.genome.CDS.2798 or FNEB6-bin-4.genome.CDS.2744 or FNEB6-bin-4.genome.CDS.3331 or FNEB6-bin-4.genome.CDS.4557 or FNEB6-bin-4.genome.CDS.3859 or FNEB6-bin-4.genome.CDS.2696 or FNEB6-bin-4.genome.CDS.5202 or FNEB6-bin-4.genome.CDS.3780 or FNEB6-bin-4.genome.CDS.2974 or FNEB6-bin-4.genome.CDS.3523 or FNEB6-bin-4.genome.CDS.2793 | -
Octanoyl acyl carrier protein malonyl acyl carrier protein C acyltransferase decarboxylating | Octanoyl-ACP + Malonyl-acyl-carrierprotein- -> CO2 + 3-oxodecanoyl-acp + ACP | cytosol_0 | 2.3.1.179, 2.3.1.180, 2.3.1.41 | (FNEB6-bin-4.genome.CDS.4084) and (FNEB6-bin-4.genome.CDS.4882 or FNEB6-bin-4.genome.CDS.4082) | -
(3R)-3-Hydroxydecanoyl-[acyl-carrier-protein]:NADP+ oxidoreductase | NADP + (R)-3-Hydroxydecanoyl-[acyl-carrier protein] <-> NADPH + H+ + 3-oxodecanoyl-acp | cytosol_0 | 1.1.1.100, 2.3.1.85, 2.3.1.86 | FNEB6-bin-4.genome.CDS.4639 or FNEB6-bin-4.genome.CDS.2699 or FNEB6-bin-4.genome.CDS.4521 or FNEB6-bin-4.genome.CDS.4557 or FNEB6-bin-4.genome.CDS.3331 or FNEB6-bin-4.genome.CDS.2798 or FNEB6-bin-4.genome.CDS.2744 or FNEB6-bin-4.genome.CDS.2974 or FNEB6-bin-4.genome.CDS.5202 or FNEB6-bin-4.genome.CDS.3780 or FNEB6-bin-4.genome.CDS.2696 or FNEB6-bin-4.genome.CDS.3859 or FNEB6-bin-4.genome.CDS.2793 or FNEB6-bin-4.genome.CDS.3523 | -
Tetradecanoyl acyl carrier protein malonyl CoA C acyltransferasedecarboxylating oxoacyl and enoyl reducing and thioester hydrolysing | NADPH + 2 H+ + (2E)-Tetradecenoyl-[acp] -> NADP + Myristoyl-ACP | cytosol_0 | 1.3.1.10, 2.3.1.85 | FNEB6-bin-4.genome.CDS.3879 | -
Decanoyl acyl carrier protein malonyl CoA C acyltransferasedecarboxylating oxoacyl and enoyl reducing and thioester hydrolysing | NADPH + 2 H+ + (2E)-Decenoyl-[acp] -> NADP + Decanoyl-ACP | cytosol_0 | 1.3.1.10, 2.3.1.85 | FNEB6-bin-4.genome.CDS.3879 | -
Hexanoyl acyl carrier protein oxoacyl and enoyl reducing and thioester hydrolysing | NADPH + H+ + (2E)-Hexenoyl-[acp] -> NADP + Hexanoyl-ACP | cytosol_0 | 1.3.1.10, 1.3.1.39, 2.3.1.85 | FNEB6-bin-4.genome.CDS.3879 | -
Palmitate:CoA ligase (AMP-forming) | ATP + CoA + Palmitate -> PPi + AMP + H+ + Palmitoyl-CoA | cytosol_0 | 6.2.1.3 | FNEB6-bin-4.genome.CDS.5124 or FNEB6-bin-4.genome.CDS.3659 or FNEB6-bin-4.genome.CDS.3003 or FNEB6-bin-4.genome.CDS.3645 | -
Hexadecanoyl acyl carrier protein malonyl CoA C acyltransferasedecarboxylating oxoacyl and enoyl reducing and thioester hydrolysing | NADPH + H+ + (2E)-Hexadecenoyl-[acp] -> NADP + hexadecanoyl-acp | cytosol_0 | 1.3.1.10, 2.3.1.85 | FNEB6-bin-4.genome.CDS.3879 | -
Dodecanoyl acyl carrier protein malonyl CoA C acyltransferasedecarboxylating oxoacyl and enoyl reducing and thioester hydrolysing | NADPH + 2 H+ + (2E)-Dodecenoyl-[acp] -> NADP + Dodecanoyl-ACP | cytosol_0 | 1.3.1.10, 1.3.1.39, 2.3.1.85 | FNEB6-bin-4.genome.CDS.3879 | -
Octanoyl acyl carrier protein malonyl CoA C acyltransferasedecarboxylating oxoacyl and enoyl reducing and thioester hydrolysing | NADPH + H+ + (2E)-Octenoyl-[acp] -> NADP + Octanoyl-ACP | cytosol_0 | 1.3.1.10, 1.3.1.39, 2.3.1.85 | FNEB6-bin-4.genome.CDS.3879 | -

Genes: FNEB6-bin-4.genome.CDS.3879, FNEB6-bin-4.genome.CDS.4084, FNEB6-bin-4.genome.CDS.4882, FNEB6-bin-4.genome.CDS.4082, FNEB6-bin-4.genome.CDS.4081, FNEB6-bin-4.genome.CDS.4521, FNEB6-bin-4.genome.CDS.2699, FNEB6-bin-4.genome.CDS.4639, FNEB6-bin-4.genome.CDS.2798, FNEB6-bin-4.genome.CDS.2744, FNEB6-bin-4.genome.CDS.3331, FNEB6-bin-4.genome.CDS.4557, FNEB6-bin-4.genome.CDS.3859, FNEB6-bin-4.genome.CDS.2696, FNEB6-bin-4.genome.CDS.5202, FNEB6-bin-4.genome.CDS.3780, FNEB6-bin-4.genome.CDS.2974, FNEB6-bin-4.genome.CDS.3523, FNEB6-bin-4.genome.CDS.2793, FNEB6-bin-4.genome.CDS.5124, FNEB6-bin-4.genome.CDS.3659, FNEB6-bin-4.genome.CDS.3003, FNEB6-bin-4.genome.CDS.3645

Subsystem: Fatty acid biosynthesis